Organism: Homo sapiens

## Associated metabolites
PC(20:4(5Z,8Z,11Z,14Z)-OH(18R)/16:0); PC(20:4(5Z,8Z,11Z,14Z)-OH(18R)/16:1(9Z)); PC(20:4(5Z,8Z,11Z,14Z)-OH(18R)/17:0); PC(20:4(5Z,8Z,11Z,14Z)-OH(18R)/18:0); PC(20:4(5Z,8Z,11Z,14Z)-OH(18R)/18:1(11Z)); PC(20:4(5Z,8Z,11Z,14Z)-OH(18R)/18:1(9Z)); PC(20:4(5Z,8Z,11Z,14Z)-OH(18R)/18:2(9Z,12Z)); PC(20:4(5Z,8Z,11Z,14Z)-OH(18R)/18:3(6Z,9Z,12Z)); PC(20:4(5Z,8Z,11Z,14Z)-OH(18R)/18:3(9Z,12Z,15Z)); PC(20:4(5Z,8Z,11Z,14Z)-OH(18R)/18:4(6Z,9Z,12Z,15Z)); PC(20:4(5Z,8Z,11Z,14Z)-OH(18R)/20:0); PC(20:4(5Z,8Z,11Z,14Z)-OH(18R)/20:1(11Z)); PC(20:4(5Z,8Z,11Z,14Z)-OH(18R)/20:2(11Z,14Z)); PC(20:4(5Z,8Z,11Z,14Z)-OH(18R)/20:3(5Z,8Z,11Z)); PC(20:4(5Z,8Z,11Z,14Z)-OH(18R)/20:3(8Z,11Z,14Z)); PC(20:4(5Z,8Z,11Z,14Z)-OH(18R)/20:4(5Z,8Z,11Z,14Z)); PC(20:4(5Z,8Z,11Z,14Z)-OH(18R)/20:4(8Z,11Z,14Z,17Z)); PC(20:4(5Z,8Z,11Z,14Z)-OH(18R)/20:5(5Z,8Z,11Z,14Z,17Z)); PC(20:4(5Z,8Z,11Z,14Z)-OH(18R)/22:0); PC(20:4(5Z,8Z,11Z,14Z)-OH(18R)/22:1(13Z)); PC(20:4(5Z,8Z,11Z,14Z)-OH(18R)/22:2(13Z,16Z)); PC(20:4(5Z,8Z,11Z,14Z)-OH(18R)/22:3(10Z,13Z,16Z)); PC(20:4(5Z,8Z,11Z,14Z)-OH(18R)/22:4(7Z,10Z,13Z,16Z)); PC(20:4(5Z,8Z,11Z,14Z)-OH(18R)/22:5(4Z,7Z,10Z,13Z,16Z)); PC(20:4(5Z,8Z,11Z,14Z)-OH(18R)/22:5(7Z,10Z,13Z,16Z,19Z)); PC(20:4(5Z,8Z,11Z,14Z)-OH(18R)/22:6(4Z,7Z,10Z,13Z,16Z,19Z)); PC(20:4(5Z,8Z,11Z,14Z)-OH(18R)/24:0); PC(20:4(5Z,8Z,11Z,14Z)-OH(18R)/24:1(15Z)); PC(20:4(5Z,8Z,11Z,14Z)-OH(18R)/2:0); PC(20:4(5Z,8Z,11Z,14Z)-OH(18R)/DiMe(11,3)); PC(20:4(5Z,8Z,11Z,14Z)-OH(18R)/DiMe(11,5)); PC(20:4(5Z,8Z,11Z,14Z)-OH(18R)/DiMe(13,5)); PC(20:4(5Z,8Z,11Z,14Z)-OH(18R)/DiMe(9,3)); PC(20:4(5Z,8Z,11Z,14Z)-OH(18R)/DiMe(9,5)); PC(20:4(5Z,8Z,11Z,14Z)-OH(18R)/P-16:0); PC(20:4(5Z,8Z,11Z,14Z)-OH(18R)/P-18:0); PC(20:4(5Z,8Z,11Z,14Z)-OH(18R)/P-18:1(11Z)); PC(20:4(5Z,8Z,11Z,14Z)-OH(18R)/P-18:1(9Z)); PC(20:4(5Z,8Z,11Z,14Z)-OH(19S)/14:0); PC(20:4(5Z,8Z,11Z,14Z)-OH(19S)/14:1(9Z)); PC(20:4(5Z,8Z,11Z,14Z)-OH(19S)/15:0); PC(20:4(5Z,8Z,11Z,14Z)-OH(19S)/16:0); PC(20:4(5Z,8Z,11Z,14Z)-OH(19S)/16:1(9Z)); PC(20:4(5Z,8Z,11Z,14Z)-OH(19S)/17:0); PC(20:4(5Z,8Z,11Z,14Z)-OH(19S)/18:0); PC(20:4(5Z,8Z,11Z,14Z)-OH(19S)/18:1(11Z)); PC(20:4(5Z,8Z,11Z,14Z)-OH(19S)/18:1(9Z)); PC(20:4(5Z,8Z,11Z,14Z)-OH(19S)/18:2(9Z,12Z)); PC(20:4(5Z,8Z,11Z,14Z)-OH(19S)/18:3(6Z,9Z,12Z)); PC(20:4(5Z,8Z,11Z,14Z)-OH(19S)/18:3(9Z,12Z,15Z)); PC(20:4(5Z,8Z,11Z,14Z)-OH(19S)/18:4(6Z,9Z,12Z,15Z)); PC(20:4(5Z,8Z,11Z,14Z)-OH(19S)/20:0); PC(20:4(5Z,8Z,11Z,14Z)-OH(19S)/20:1(11Z)); PC(20:4(5Z,8Z,11Z,14Z)-OH(19S)/20:2(11Z,14Z)); PC(20:4(5Z,8Z,11Z,14Z)-OH(19S)/20:3(5Z,8Z,11Z)); PC(20:4(5Z,8Z,11Z,14Z)-OH(19S)/20:3(8Z,11Z,14Z)); PC(20:4(5Z,8Z,11Z,14Z)-OH(19S)/20:4(5Z,8Z,11Z,14Z)); PC(20:4(5Z,8Z,11Z,14Z)-OH(19S)/20:4(8Z,11Z,14Z,17Z)); PC(20:4(5Z,8Z,11Z,14Z)-OH(19S)/20:5(5Z,8Z,11Z,14Z,17Z)); PC(20:4(5Z,8Z,11Z,14Z)-OH(19S)/22:0); PC(20:4(5Z,8Z,11Z,14Z)-OH(19S)/22:1(13Z)); PC(20:4(5Z,8Z,11Z,14Z)-OH(19S)/22:2(13Z,16Z)); PC(20:4(5Z,8Z,11Z,14Z)-OH(19S)/22:3(10Z,13Z,16Z)); PC(20:4(5Z,8Z,11Z,14Z)-OH(19S)/22:4(7Z,10Z,13Z,16Z)); PC(20:4(5Z,8Z,11Z,14Z)-OH(19S)/22:5(4Z,7Z,10Z,13Z,16Z)); PC(20:4(5Z,8Z,11Z,14Z)-OH(19S)/22:5(7Z,10Z,13Z,16Z,19Z)); PC(20:4(5Z,8Z,11Z,14Z)-OH(19S)/22:6(4Z,7Z,10Z,13Z,16Z,19Z)); PC(20:4(5Z,8Z,11Z,14Z)-OH(19S)/24:0); PC(20:4(5Z,8Z,11Z,14Z)-OH(19S)/24:1(15Z)); PC(20:4(5Z,8Z,11Z,14Z)-OH(19S)/2:0); PC(20:4(5Z,8Z,11Z,14Z)-OH(19S)/DiMe(11,3)); PC(20:4(5Z,8Z,11Z,14Z)-OH(19S)/DiMe(11,5)); PC(20:4(5Z,8Z,11Z,14Z)-OH(19S)/DiMe(13,5)); PC(20:4(5Z,8Z,11Z,14Z)-OH(19S)/DiMe(9,3)); PC(20:4(5Z,8Z,11Z,14Z)-OH(19S)/DiMe(9,5)); PC(20:4(5Z,8Z,11Z,14Z)-OH(19S)/P-16:0); PC(20:4(5Z,8Z,11Z,14Z)-OH(19S)/P-18:0); PC(20:4(5Z,8Z,11Z,14Z)-OH(19S)/P-18:1(11Z)); PC(20:4(5Z,8Z,11Z,14Z)-OH(19S)/P-18:1(9Z)); PC(20:4(5Z,8Z,11Z,14Z)-OH(20)/14:0); PC(20:4(5Z,8Z,11Z,14Z)-OH(20)/14:1(9Z)); PC(20:4(5Z,8Z,11Z,14Z)-OH(20)/15:0); PC(20:4(5Z,8Z,11Z,14Z)-OH(20)/16:0); PC(20:4(5Z,8Z,11Z,14Z)-OH(20)/16:1(9Z)); PC(20:4(5Z,8Z,11Z,14Z)-OH(20)/17:0); PC(20:4(5Z,8Z,11Z,14Z)-OH(20)/18:0); PC(20:4(5Z,8Z,11Z,14Z)-OH(20)/18:1(11Z)); PC(20:4(5Z,8Z,11Z,14Z)-OH(20)/18:1(9Z)); PC(20:4(5Z,8Z,11Z,14Z)-OH(20)/18:2(9Z,12Z)); PC(20:4(5Z,8Z,11Z,14Z)-OH(20)/18:3(6Z,9Z,12Z)); PC(20:4(5Z,8Z,11Z,14Z)-OH(20)/18:3(9Z,12Z,15Z)); PC(20:4(5Z,8Z,11Z,14Z)-OH(20)/18:4(6Z,9Z,12Z,15Z)); PC(20:4(5Z,8Z,11Z,14Z)-OH(20)/20:0); PC(20:4(5Z,8Z,11Z,14Z)-OH(20)/20:1(11Z)); PC(20:4(5Z,8Z,11Z,14Z)-OH(20)/20:2(11Z,14Z)); PC(20:4(5Z,8Z,11Z,14Z)-OH(20)/20:3(5Z,8Z,11Z)); PC(20:4(5Z,8Z,11Z,14Z)-OH(20)/20:3(8Z,11Z,14Z)); PC(20:4(5Z,8Z,11Z,14Z)-OH(20)/20:4(5Z,8Z,11Z,14Z)); PC(20:4(5Z,8Z,11Z,14Z)-OH(20)/20:4(8Z,11Z,14Z,17Z)); PC(20:4(5Z,8Z,11Z,14Z)-OH(20)/20:5(5Z,8Z,11Z,14Z,17Z)); PC(20:4(5Z,8Z,11Z,14Z)-OH(20)/22:0); PC(20:4(5Z,8Z,11Z,14Z)-OH(20)/22:1(13Z)); PC(20:4(5Z,8Z,11Z,14Z)-OH(20)/22:2(13Z,16Z)); PC(20:4(5Z,8Z,11Z,14Z)-OH(20)/22:3(10Z,13Z,16Z)); PC(20:4(5Z,8Z,11Z,14Z)-OH(20)/22:4(7Z,10Z,13Z,16Z)); PC(20:4(5Z,8Z,11Z,14Z)-OH(20)/22:5(4Z,7Z,10Z,13Z,16Z)); PC(20:4(5Z,8Z,11Z,14Z)-OH(20)/22:5(7Z,10Z,13Z,16Z,19Z)); PC(20:4(5Z,8Z,11Z,14Z)-OH(20)/22:6(4Z,7Z,10Z,13Z,16Z,19Z)); PC(20:4(5Z,8Z,11Z,14Z)-OH(20)/24:0); PC(20:4(5Z,8Z,11Z,14Z)-OH(20)/24:1(15Z)); PC(20:4(5Z,8Z,11Z,14Z)-OH(20)/2:0); PC(20:4(5Z,8Z,11Z,14Z)-OH(20)/DiMe(11,3)); PC(20:4(5Z,8Z,11Z,14Z)-OH(20)/DiMe(11,5)); PC(20:4(5Z,8Z,11Z,14Z)-OH(20)/DiMe(13,5)); PC(20:4(5Z,8Z,11Z,14Z)-OH(20)/DiMe(9,3)); PC(20:4(5Z,8Z,11Z,14Z)-OH(20)/DiMe(9,5)); PC(20:4(5Z,8Z,11Z,14Z)-OH(20)/P-16:0); PC(20:4(5Z,8Z,11Z,14Z)-OH(20)/P-18:0); PC(20:4(5Z,8Z,11Z,14Z)-OH(20)/P-18:1(11Z)); PC(20:4(5Z,8Z,11Z,14Z)-OH(20)/P-18:1(9Z)); PC(20:4(5Z,8Z,11Z,14Z)/18:1(12Z)-2OH(9,10)); PC(20:4(5Z,8Z,11Z,14Z)/18:1(12Z)-O(9S,10R)); PC(20:4(5Z,8Z,11Z,14Z)/18:1(9Z)-O(12,13)); PC(20:4(5Z,8Z,11Z,14Z)/18:2(10E,12Z)+=O(9)); PC(20:4(5Z,8Z,11Z,14Z)/18:2(9Z,11E)+=O(13)); PC(20:4(5Z,8Z,11Z,14Z)/18:3(10,12,15)-OH(9)); PC(20:4(5Z,8Z,11Z,14Z)/18:3(9,11,15)-OH(13)); PC(20:4(5Z,8Z,11Z,14Z)/20:3(5Z,11Z,14Z)-O(8,9)); PC(20:4(5Z,8Z,11Z,14Z)/20:3(5Z,8Z,11Z)-O(14R,15S)); PC(20:4(5Z,8Z,11Z,14Z)/20:3(5Z,8Z,14Z)-O(11S,12R)); PC(20:4(5Z,8Z,11Z,14Z)/20:3(6,8,11)-OH(5)); PC(20:4(5Z,8Z,11Z,14Z)/20:3(8Z,11Z,14Z)-2OH(5,6)); PC(20:4(5Z,8Z,11Z,14Z)/20:3(8Z,11Z,14Z)-O(5,6)); PC(20:4(5Z,8Z,11Z,14Z)/20:4(5E,8Z,12Z,14Z)-OH(11R)); PC(20:4(5Z,8Z,11Z,14Z)/20:4(5Z,7E,11Z,14Z)-OH(9)); PC(20:4(5Z,8Z,11Z,14Z)/20:4(5Z,8Z,10E,14Z)-OH(12S)); PC(20:4(5Z,8Z,11Z,14Z)/20:4(5Z,8Z,11Z,13E)+=O(15)); PC(20:4(5Z,8Z,11Z,14Z)/20:4(5Z,8Z,11Z,13E)-OH(15S)); PC(20:4(5Z,8Z,11Z,14Z)/20:4(5Z,8Z,11Z,14Z)-OH(16R)); PC(20:4(5Z,8Z,11Z,14Z)/20:4(5Z,8Z,11Z,14Z)-OH(17)); PC(20:4(5Z,8Z,11Z,14Z)/20:4(5Z,8Z,11Z,14Z)-OH(18R)); PC(20:4(5Z,8Z,11Z,14Z)/20:4(5Z,8Z,11Z,14Z)-OH(19S)); PC(20:4(5Z,8Z,11Z,14Z)/20:4(5Z,8Z,11Z,14Z)-OH(20)); PC(20:4(5Z,8Z,11Z,14Z)/20:4(6E,8Z,11Z,13E)-2OH(5S,15S)); PC(20:4(5Z,8Z,11Z,14Z)/20:4(6E,8Z,11Z,14Z)+=O(5)); PC(20:4(5Z,8Z,11Z,14Z)/20:4(6E,8Z,11Z,14Z)-OH(5S)); PC(20:4(5Z,8Z,11Z,14Z)/20:4(6Z,8E,10E,14Z)-2OH(5S,12R)); PC(20:4(5Z,8Z,11Z,14Z)/20:4(7E,9E,11Z,13E)-3OH(5S,6R,15S)); PC(20:4(5Z,8Z,11Z,14Z)/20:4(8Z,11Z,14Z,17Z)-2OH(5S,6R)); PC(20:4(5Z,8Z,11Z,14Z)/20:5(5Z,8Z,10E,14Z,17Z)-OH(12)); PC(20:4(5Z,8Z,11Z,14Z)/20:5(5Z,8Z,11Z,14Z,16E)-OH(18)); PC(20:4(5Z,8Z,11Z,14Z)/20:5(5Z,8Z,11Z,14Z,16E)-OH(18R)); PC(20:4(5Z,8Z,11Z,14Z)/20:5(6E,8Z,11Z,14Z,17Z)-OH(5)); PC(20:4(5Z,8Z,11Z,14Z)/20:5(7Z,9Z,11E,13E,17Z)-3OH(5,6,15)); PC(20:4(5Z,8Z,11Z,14Z)/22:5(4Z,7Z,10Z,13Z,19Z)-O(16,17)); PC(20:4(5Z,8Z,11Z,14Z)/22:6(4Z,7Z,10Z,12E,16Z,19Z)-OH(14)); PC(20:4(5Z,8Z,11Z,14Z)/22:6(4Z,7Z,10Z,13E,15E,19Z)-OH(17)); PC(20:4(5Z,8Z,11Z,14Z)/22:6(4Z,7Z,11E,13Z,15E,19Z)-2OH(10S,17)); PC(20:4(5Z,8Z,11Z,14Z)/22:6(4Z,8Z,10Z,13Z,16Z,19Z)-OH(7)); PC(20:4(5Z,8Z,11Z,14Z)/22:6(5Z,7Z,10Z,13Z,16Z,19Z)-OH(4)); PC(20:4(5Z,8Z,11Z,14Z)/22:6(5Z,8E,10Z,13Z,15E,19Z)-2OH(7S, 17S)); PC(20:4(5Z,8Z,11Z,14Z)/5-iso PGF2VI); PC(20:4(5Z,8Z,11Z,14Z)/6 keto-PGF1alpha); PC(20:4(5Z,8Z,11Z,14Z)/LTE4); PC(20:4(5Z,8Z,11Z,14Z)/PGD1); PC(20:4(5Z,8Z,11Z,14Z)/PGD2); PC(20:4(5Z,8Z,11Z,14Z)/PGE1); PC(20:4(5Z,8Z,11Z,14Z)/PGE2); PC(20:4(5Z,8Z,11Z,14Z)/PGF1alpha); PC(20:4(5Z,8Z,11Z,14Z)/PGF2alpha); PC(20:4(5Z,8Z,11Z,14Z)/PGJ2); PC(20:4(5Z,8Z,11Z,14Z)/TXB2); PC(20:4(6E,8Z,11Z,13E)-2OH(5S,15S)/14:0); PC(20:4(6E,8Z,11Z,13E)-2OH(5S,15S)/14:1(9Z)); PC(20:4(6E,8Z,11Z,13E)-2OH(5S,15S)/15:0); PC(20:4(6E,8Z,11Z,13E)-2OH(5S,15S)/16:0); PC(20:4(6E,8Z,11Z,13E)-2OH(5S,15S)/16:1(9Z)); PC(20:4(6E,8Z,11Z,13E)-2OH(5S,15S)/17:0); PC(20:4(6E,8Z,11Z,13E)-2OH(5S,15S)/18:0); PC(20:4(6E,8Z,11Z,13E)-2OH(5S,15S)/18:1(11Z)); PC(20:4(6E,8Z,11Z,13E)-2OH(5S,15S)/18:1(9Z)); PC(20:4(6E,8Z,11Z,13E)-2OH(5S,15S)/18:2(9Z,12Z)); PC(20:4(6E,8Z,11Z,13E)-2OH(5S,15S)/18:3(6Z,9Z,12Z)); PC(20:4(6E,8Z,11Z,13E)-2OH(5S,15S)/18:3(9Z,12Z,15Z)); PC(20:4(6E,8Z,11Z,13E)-2OH(5S,15S)/18:4(6Z,9Z,12Z,15Z)); PC(20:4(6E,8Z,11Z,13E)-2OH(5S,15S)/20:0); PC(20:4(6E,8Z,11Z,13E)-2OH(5S,15S)/20:1(11Z)); PC(20:4(6E,8Z,11Z,13E)-2OH(5S,15S)/20:2(11Z,14Z)); PC(20:4(6E,8Z,11Z,13E)-2OH(5S,15S)/20:3(5Z,8Z,11Z)); PC(20:4(6E,8Z,11Z,13E)-2OH(5S,15S)/20:3(8Z,11Z,14Z)); PC(20:4(6E,8Z,11Z,13E)-2OH(5S,15S)/20:4(5Z,8Z,11Z,14Z)); PC(20:4(6E,8Z,11Z,13E)-2OH(5S,15S)/20:4(8Z,11Z,14Z,17Z)); PC(20:4(6E,8Z,11Z,13E)-2OH(5S,15S)/20:5(5Z,8Z,11Z,14Z,17Z)); PC(20:4(6E,8Z,11Z,13E)-2OH(5S,15S)/22:0); PC(20:4(6E,8Z,11Z,13E)-2OH(5S,15S)/22:1(13Z)); PC(20:4(6E,8Z,11Z,13E)-2OH(5S,15S)/22:2(13Z,16Z)); PC(20:4(6E,8Z,11Z,13E)-2OH(5S,15S)/22:3(10Z,13Z,16Z)); PC(20:4(6E,8Z,11Z,13E)-2OH(5S,15S)/22:4(7Z,10Z,13Z,16Z)); PC(20:4(6E,8Z,11Z,13E)-2OH(5S,15S)/22:5(4Z,7Z,10Z,13Z,16Z)); PC(20:4(6E,8Z,11Z,13E)-2OH(5S,15S)/22:5(7Z,10Z,13Z,16Z,19Z)); PC(20:4(6E,8Z,11Z,13E)-2OH(5S,15S)/22:6(4Z,7Z,10Z,13Z,16Z,19Z)); PC(20:4(6E,8Z,11Z,13E)-2OH(5S,15S)/24:0); PC(20:4(6E,8Z,11Z,13E)-2OH(5S,15S)/24:1(15Z)); PC(20:4(6E,8Z,11Z,13E)-2OH(5S,15S)/2:0); PC(20:4(6E,8Z,11Z,13E)-2OH(5S,15S)/DiMe(11,3)); PC(20:4(6E,8Z,11Z,13E)-2OH(5S,15S)/DiMe(11,5)); PC(20:4(6E,8Z,11Z,13E)-2OH(5S,15S)/DiMe(13,5)); PC(20:4(6E,8Z,11Z,13E)-2OH(5S,15S)/DiMe(9,3)); PC(20:4(6E,8Z,11Z,13E)-2OH(5S,15S)/DiMe(9,5)); PC(20:4(6E,8Z,11Z,13E)-2OH(5S,15S)/P-16:0); PC(20:4(6E,8Z,11Z,13E)-2OH(5S,15S)/P-18:0); PC(20:4(6E,8Z,11Z,13E)-2OH(5S,15S)/P-18:1(11Z)); PC(20:4(6E,8Z,11Z,13E)-2OH(5S,15S)/P-18:1(9Z)); PC(20:4(6E,8Z,11Z,14Z)+=O(5)/14:0); PC(20:4(6E,8Z,11Z,14Z)+=O(5)/14:1(9Z)); PC(20:4(6E,8Z,11Z,14Z)+=O(5)/15:0); PC(20:4(6E,8Z,11Z,14Z)+=O(5)/16:0); PC(20:4(6E,8Z,11Z,14Z)+=O(5)/16:1(9Z)); PC(20:4(6E,8Z,11Z,14Z)+=O(5)/17:0); PC(20:4(6E,8Z,11Z,14Z)+=O(5)/18:0); PC(20:4(6E,8Z,11Z,14Z)+=O(5)/18:1(11Z)); PC(20:4(6E,8Z,11Z,14Z)+=O(5)/18:1(9Z)); PC(20:4(6E,8Z,11Z,14Z)+=O(5)/18:2(9Z,12Z)); PC(20:4(6E,8Z,11Z,14Z)+=O(5)/18:3(6Z,9Z,12Z)); PC(20:4(6E,8Z,11Z,14Z)+=O(5)/18:3(9Z,12Z,15Z)); PC(20:4(6E,8Z,11Z,14Z)+=O(5)/18:4(6Z,9Z,12Z,15Z)); PC(20:4(6E,8Z,11Z,14Z)+=O(5)/20:0); PC(20:4(6E,8Z,11Z,14Z)+=O(5)/20:1(11Z)); PC(20:4(6E,8Z,11Z,14Z)+=O(5)/20:2(11Z,14Z)); PC(20:4(6E,8Z,11Z,14Z)+=O(5)/20:3(5Z,8Z,11Z)); PC(20:4(6E,8Z,11Z,14Z)+=O(5)/20:3(8Z,11Z,14Z)); PC(20:4(6E,8Z,11Z,14Z)+=O(5)/20:4(5Z,8Z,11Z,14Z)); PC(20:4(6E,8Z,11Z,14Z)+=O(5)/20:4(8Z,11Z,14Z,17Z)); PC(20:4(6E,8Z,11Z,14Z)+=O(5)/20:5(5Z,8Z,11Z,14Z,17Z)); PC(20:4(6E,8Z,11Z,14Z)+=O(5)/22:0); PC(20:4(6E,8Z,11Z,14Z)+=O(5)/22:1(13Z)); PC(20:4(6E,8Z,11Z,14Z)+=O(5)/22:2(13Z,16Z)); PC(20:4(6E,8Z,11Z,14Z)+=O(5)/22:3(10Z,13Z,16Z)); PC(20:4(6E,8Z,11Z,14Z)+=O(5)/22:4(7Z,10Z,13Z,16Z)); PC(20:4(6E,8Z,11Z,14Z)+=O(5)/22:5(4Z,7Z,10Z,13Z,16Z)); PC(20:4(6E,8Z,11Z,14Z)+=O(5)/22:5(7Z,10Z,13Z,16Z,19Z)); PC(20:4(6E,8Z,11Z,14Z)+=O(5)/22:6(4Z,7Z,10Z,13Z,16Z,19Z)); PC(20:4(6E,8Z,11Z,14Z)+=O(5)/24:0); PC(20:4(6E,8Z,11Z,14Z)+=O(5)/24:1(15Z)); PC(20:4(6E,8Z,11Z,14Z)+=O(5)/2:0); PC(20:4(6E,8Z,11Z,14Z)+=O(5)/DiMe(11,3)); PC(20:4(6E,8Z,11Z,14Z)+=O(5)/DiMe(11,5)); PC(20:4(6E,8Z,11Z,14Z)+=O(5)/DiMe(13,5)); PC(20:4(6E,8Z,11Z,14Z)+=O(5)/DiMe(9,3)); PC(20:4(6E,8Z,11Z,14Z)+=O(5)/DiMe(9,5)); PC(20:4(6E,8Z,11Z,14Z)+=O(5)/P-16:0); PC(20:4(6E,8Z,11Z,14Z)+=O(5)/P-18:0); PC(20:4(6E,8Z,11Z,14Z)+=O(5)/P-18:1(11Z)); PC(20:4(6E,8Z,11Z,14Z)+=O(5)/P-18:1(9Z)); PC(20:4(6E,8Z,11Z,14Z)-OH(5S)/14:0); PC(20:4(6E,8Z,11Z,14Z)-OH(5S)/14:1(9Z)); PC(20:4(6E,8Z,11Z,14Z)-OH(5S)/15:0); PC(20:4(6E,8Z,11Z,14Z)-OH(5S)/16:0); PC(20:4(6E,8Z,11Z,14Z)-OH(5S)/16:1(9Z)); PC(20:4(6E,8Z,11Z,14Z)-OH(5S)/17:0); PC(20:4(6E,8Z,11Z,14Z)-OH(5S)/18:0); PC(20:4(6E,8Z,11Z,14Z)-OH(5S)/18:1(11Z)); PC(20:4(6E,8Z,11Z,14Z)-OH(5S)/18:1(9Z)); PC(20:4(6E,8Z,11Z,14Z)-OH(5S)/18:2(9Z,12Z)); PC(20:4(6E,8Z,11Z,14Z)-OH(5S)/18:3(6Z,9Z,12Z)); PC(20:4(6E,8Z,11Z,14Z)-OH(5S)/18:3(9Z,12Z,15Z)); PC(20:4(6E,8Z,11Z,14Z)-OH(5S)/18:4(6Z,9Z,12Z,15Z)); PC(20:4(6E,8Z,11Z,14Z)-OH(5S)/20:0); PC(20:4(6E,8Z,11Z,14Z)-OH(5S)/20:1(11Z)); PC(20:4(6E,8Z,11Z,14Z)-OH(5S)/20:2(11Z,14Z)); PC(20:4(6E,8Z,11Z,14Z)-OH(5S)/20:3(5Z,8Z,11Z)); PC(20:4(6E,8Z,11Z,14Z)-OH(5S)/20:3(8Z,11Z,14Z)); PC(20:4(6E,8Z,11Z,14Z)-OH(5S)/20:4(5Z,8Z,11Z,14Z)); PC(20:4(6E,8Z,11Z,14Z)-OH(5S)/20:4(8Z,11Z,14Z,17Z)); PC(20:4(6E,8Z,11Z,14Z)-OH(5S)/20:5(5Z,8Z,11Z,14Z,17Z)); PC(20:4(6E,8Z,11Z,14Z)-OH(5S)/22:0); PC(20:4(6E,8Z,11Z,14Z)-OH(5S)/22:1(13Z)); PC(20:4(6E,8Z,11Z,14Z)-OH(5S)/22:2(13Z,16Z)); PC(20:4(6E,8Z,11Z,14Z)-OH(5S)/22:3(10Z,13Z,16Z)); PC(20:4(6E,8Z,11Z,14Z)-OH(5S)/22:4(7Z,10Z,13Z,16Z)); PC(20:4(6E,8Z,11Z,14Z)-OH(5S)/22:5(4Z,7Z,10Z,13Z,16Z)); PC(20:4(6E,8Z,11Z,14Z)-OH(5S)/22:5(7Z,10Z,13Z,16Z,19Z)); PC(20:4(6E,8Z,11Z,14Z)-OH(5S)/22:6(4Z,7Z,10Z,13Z,16Z,19Z)); PC(20:4(6E,8Z,11Z,14Z)-OH(5S)/24:0); PC(20:4(6E,8Z,11Z,14Z)-OH(5S)/24:1(15Z)); PC(20:4(6E,8Z,11Z,14Z)-OH(5S)/2:0); PC(20:4(6E,8Z,11Z,14Z)-OH(5S)/DiMe(11,3)); PC(20:4(6E,8Z,11Z,14Z)-OH(5S)/DiMe(11,5)); PC(20:4(6E,8Z,11Z,14Z)-OH(5S)/DiMe(13,5)); PC(20:4(6E,8Z,11Z,14Z)-OH(5S)/DiMe(9,3)); PC(20:4(6E,8Z,11Z,14Z)-OH(5S)/DiMe(9,5)); PC(20:4(6E,8Z,11Z,14Z)-OH(5S)/P-16:0); PC(20:4(6E,8Z,11Z,14Z)-OH(5S)/P-18:0); PC(20:4(6E,8Z,11Z,14Z)-OH(5S)/P-18:1(11Z)); PC(20:4(6E,8Z,11Z,14Z)-OH(5S)/P-18:1(9Z)); PC(20:4(6Z,8E,10E,14Z)-2OH(5S,12R)/14:0); PC(20:4(6Z,8E,10E,14Z)-2OH(5S,12R)/14:1(9Z)); PC(20:4(6Z,8E,10E,14Z)-2OH(5S,12R)/15:0); PC(20:4(6Z,8E,10E,14Z)-2OH(5S,12R)/16:0); PC(20:4(6Z,8E,10E,14Z)-2OH(5S,12R)/16:1(9Z)); PC(20:4(6Z,8E,10E,14Z)-2OH(5S,12R)/17:0); PC(20:4(6Z,8E,10E,14Z)-2OH(5S,12R)/18:0); PC(20:4(6Z,8E,10E,14Z)-2OH(5S,12R)/18:1(11Z)); PC(20:4(6Z,8E,10E,14Z)-2OH(5S,12R)/18:1(9Z)); PC(20:4(6Z,8E,10E,14Z)-2OH(5S,12R)/18:2(9Z,12Z)); PC(20:4(6Z,8E,10E,14Z)-2OH(5S,12R)/18:3(6Z,9Z,12Z)); PC(20:4(6Z,8E,10E,14Z)-2OH(5S,12R)/18:3(9Z,12Z,15Z)); PC(20:4(6Z,8E,10E,14Z)-2OH(5S,12R)/18:4(6Z,9Z,12Z,15Z)); PC(20:4(6Z,8E,10E,14Z)-2OH(5S,12R)/20:0); PC(20:4(6Z,8E,10E,14Z)-2OH(5S,12R)/20:1(11Z)); PC(20:4(6Z,8E,10E,14Z)-2OH(5S,12R)/20:2(11Z,14Z)); PC(20:4(6Z,8E,10E,14Z)-2OH(5S,12R)/20:3(5Z,8Z,11Z)); PC(20:4(6Z,8E,10E,14Z)-2OH(5S,12R)/20:3(8Z,11Z,14Z)); PC(20:4(6Z,8E,10E,14Z)-2OH(5S,12R)/20:4(5Z,8Z,11Z,14Z)); PC(20:4(6Z,8E,10E,14Z)-2OH(5S,12R)/20:4(8Z,11Z,14Z,17Z)); PC(20:4(6Z,8E,10E,14Z)-2OH(5S,12R)/20:5(5Z,8Z,11Z,14Z,17Z)); PC(20:4(6Z,8E,10E,14Z)-2OH(5S,12R)/22:0); PC(20:4(6Z,8E,10E,14Z)-2OH(5S,12R)/22:1(13Z)); PC(20:4(6Z,8E,10E,14Z)-2OH(5S,12R)/22:2(13Z,16Z)); PC(20:4(6Z,8E,10E,14Z)-2OH(5S,12R)/22:3(10Z,13Z,16Z)); PC(20:4(6Z,8E,10E,14Z)-2OH(5S,12R)/22:4(7Z,10Z,13Z,16Z)); PC(20:4(6Z,8E,10E,14Z)-2OH(5S,12R)/22:5(4Z,7Z,10Z,13Z,16Z)); PC(20:4(6Z,8E,10E,14Z)-2OH(5S,12R)/22:5(7Z,10Z,13Z,16Z,19Z)); PC(20:4(6Z,8E,10E,14Z)-2OH(5S,12R)/22:6(4Z,7Z,10Z,13Z,16Z,19Z)); PC(20:4(6Z,8E,10E,14Z)-2OH(5S,12R)/24:0); PC(20:4(6Z,8E,10E,14Z)-2OH(5S,12R)/24:1(15Z)); PC(20:4(6Z,8E,10E,14Z)-2OH(5S,12R)/2:0); PC(20:4(6Z,8E,10E,14Z)-2OH(5S,12R)/DiMe(11,3)); PC(20:4(6Z,8E,10E,14Z)-2OH(5S,12R)/DiMe(11,5)); PC(20:4(6Z,8E,10E,14Z)-2OH(5S,12R)/DiMe(13,5)); PC(20:4(6Z,8E,10E,14Z)-2OH(5S,12R)/DiMe(9,3)); PC(20:4(6Z,8E,10E,14Z)-2OH(5S,12R)/DiMe(9,5)); PC(20:4(6Z,8E,10E,14Z)-2OH(5S,12R)/P-16:0); PC(20:4(6Z,8E,10E,14Z)-2OH(5S,12R)/P-18:0); PC(20:4(6Z,8E,10E,14Z)-2OH(5S,12R)/P-18:1(11Z)); PC(20:4(6Z,8E,10E,14Z)-2OH(5S,12R)/P-18:1(9Z)); PC(20:4(7E,9E,11Z,13E)-3OH(5S,6R,15S)/14:0); PC(20:4(7E,9E,11Z,13E)-3OH(5S,6R,15S)/14:1(9Z)); PC(20:4(7E,9E,11Z,13E)-3OH(5S,6R,15S)/15:0); PC(20:4(7E,9E,11Z,13E)-3OH(5S,6R,15S)/16:0); PC(20:4(7E,9E,11Z,13E)-3OH(5S,6R,15S)/16:1(9Z)); PC(20:4(7E,9E,11Z,13E)-3OH(5S,6R,15S)/17:0); PC(20:4(7E,9E,11Z,13E)-3OH(5S,6R,15S)/18:0); PC(20:4(7E,9E,11Z,13E)-3OH(5S,6R,15S)/18:1(11Z)); PC(20:4(7E,9E,11Z,13E)-3OH(5S,6R,15S)/18:1(9Z)); PC(20:4(7E,9E,11Z,13E)-3OH(5S,6R,15S)/18:2(9Z,12Z)); PC(20:4(7E,9E,11Z,13E)-3OH(5S,6R,15S)/18:3(6Z,9Z,12Z)); PC(20:4(7E,9E,11Z,13E)-3OH(5S,6R,15S)/18:3(9Z,12Z,15Z)); PC(20:4(7E,9E,11Z,13E)-3OH(5S,6R,15S)/18:4(6Z,9Z,12Z,15Z)); PC(20:4(7E,9E,11Z,13E)-3OH(5S,6R,15S)/20:0); PC(20:4(7E,9E,11Z,13E)-3OH(5S,6R,15S)/20:1(11Z)); PC(20:4(7E,9E,11Z,13E)-3OH(5S,6R,15S)/20:2(11Z,14Z)); PC(20:4(7E,9E,11Z,13E)-3OH(5S,6R,15S)/20:3(5Z,8Z,11Z)); PC(20:4(7E,9E,11Z,13E)-3OH(5S,6R,15S)/20:3(8Z,11Z,14Z)); PC(20:4(7E,9E,11Z,13E)-3OH(5S,6R,15S)/20:4(5Z,8Z,11Z,14Z)); PC(20:4(7E,9E,11Z,13E)-3OH(5S,6R,15S)/20:4(8Z,11Z,14Z,17Z)); PC(20:4(7E,9E,11Z,13E)-3OH(5S,6R,15S)/20:5(5Z,8Z,11Z,14Z,17Z)); PC(20:4(7E,9E,11Z,13E)-3OH(5S,6R,15S)/22:0); PC(20:4(7E,9E,11Z,13E)-3OH(5S,6R,15S)/22:1(13Z)); PC(20:4(7E,9E,11Z,13E)-3OH(5S,6R,15S)/22:2(13Z,16Z)); PC(20:4(7E,9E,11Z,13E)-3OH(5S,6R,15S)/22:3(10Z,13Z,16Z)); PC(20:4(7E,9E,11Z,13E)-3OH(5S,6R,15S)/22:4(7Z,10Z,13Z,16Z)); PC(20:4(7E,9E,11Z,13E)-3OH(5S,6R,15S)/22:5(4Z,7Z,10Z,13Z,16Z)); PC(20:4(7E,9E,11Z,13E)-3OH(5S,6R,15S)/22:5(7Z,10Z,13Z,16Z,19Z)); PC(20:4(7E,9E,11Z,13E)-3OH(5S,6R,15S)/22:6(4Z,7Z,10Z,13Z,16Z,19Z)); PC(20:4(7E,9E,11Z,13E)-3OH(5S,6R,15S)/24:0); PC(20:4(7E,9E,11Z,13E)-3OH(5S,6R,15S)/24:1(15Z)); PC(20:4(7E,9E,11Z,13E)-3OH(5S,6R,15S)/2:0); PC(20:4(7E,9E,11Z,13E)-3OH(5S,6R,15S)/DiMe(11,3)); PC(20:4(7E,9E,11Z,13E)-3OH(5S,6R,15S)/DiMe(11,5)); PC(20:4(7E,9E,11Z,13E)-3OH(5S,6R,15S)/DiMe(13,5)); PC(20:4(7E,9E,11Z,13E)-3OH(5S,6R,15S)/DiMe(9,3)); PC(20:4(7E,9E,11Z,13E)-3OH(5S,6R,15S)/DiMe(9,5)); PC(20:4(7E,9E,11Z,13E)-3OH(5S,6R,15S)/P-16:0); PC(20:4(7E,9E,11Z,13E)-3OH(5S,6R,15S)/P-18:0); PC(20:4(7E,9E,11Z,13E)-3OH(5S,6R,15S)/P-18:1(11Z)); PC(20:4(7E,9E,11Z,13E)-3OH(5S,6R,15S)/P-18:1(9Z)); PC(20:4(8Z,11Z,14Z,17Z)-2OH(5S,6R)/14:0); PC(20:4(8Z,11Z,14Z,17Z)-2OH(5S,6R)/14:1(9Z)); PC(20:4(8Z,11Z,14Z,17Z)-2OH(5S,6R)/15:0); PC(20:4(8Z,11Z,14Z,17Z)-2OH(5S,6R)/16:0); PC(20:4(8Z,11Z,14Z,17Z)-2OH(5S,6R)/16:1(9Z)); PC(20:4(8Z,11Z,14Z,17Z)-2OH(5S,6R)/17:0); PC(20:4(8Z,11Z,14Z,17Z)-2OH(5S,6R)/18:0); PC(20:4(8Z,11Z,14Z,17Z)-2OH(5S,6R)/18:1(11Z)); PC(20:4(8Z,11Z,14Z,17Z)-2OH(5S,6R)/18:1(9Z)); PC(20:4(8Z,11Z,14Z,17Z)-2OH(5S,6R)/18:2(9Z,12Z)); PC(20:4(8Z,11Z,14Z,17Z)-2OH(5S,6R)/18:3(6Z,9Z,12Z)); PC(20:4(8Z,11Z,14Z,17Z)-2OH(5S,6R)/18:3(9Z,12Z,15Z)); PC(20:4(8Z,11Z,14Z,17Z)-2OH(5S,6R)/18:4(6Z,9Z,12Z,15Z)); PC(20:4(8Z,11Z,14Z,17Z)-2OH(5S,6R)/20:0); PC(20:4(8Z,11Z,14Z,17Z)-2OH(5S,6R)/20:1(11Z)); PC(20:4(8Z,11Z,14Z,17Z)-2OH(5S,6R)/20:2(11Z,14Z)); PC(20:4(8Z,11Z,14Z,17Z)-2OH(5S,6R)/20:3(5Z,8Z,11Z)); PC(20:4(8Z,11Z,14Z,17Z)-2OH(5S,6R)/20:3(8Z,11Z,14Z)); PC(20:4(8Z,11Z,14Z,17Z)-2OH(5S,6R)/20:4(5Z,8Z,11Z,14Z)); PC(20:4(8Z,11Z,14Z,17Z)-2OH(5S,6R)/20:4(8Z,11Z,14Z,17Z)); PC(20:4(8Z,11Z,14Z,17Z)-2OH(5S,6R)/20:5(5Z,8Z,11Z,14Z,17Z)); PC(20:4(8Z,11Z,14Z,17Z)-2OH(5S,6R)/22:0); PC(20:4(8Z,11Z,14Z,17Z)-2OH(5S,6R)/22:1(13Z)); PC(20:4(8Z,11Z,14Z,17Z)-2OH(5S,6R)/22:2(13Z,16Z)); PC(20:4(8Z,11Z,14Z,17Z)-2OH(5S,6R)/22:3(10Z,13Z,16Z)); PC(20:4(8Z,11Z,14Z,17Z)-2OH(5S,6R)/22:4(7Z,10Z,13Z,16Z)); PC(20:4(8Z,11Z,14Z,17Z)-2OH(5S,6R)/22:5(4Z,7Z,10Z,13Z,16Z)); PC(20:4(8Z,11Z,14Z,17Z)-2OH(5S,6R)/22:5(7Z,10Z,13Z,16Z,19Z)); PC(20:4(8Z,11Z,14Z,17Z)-2OH(5S,6R)/22:6(4Z,7Z,10Z,13Z,16Z,19Z)); PC(20:4(8Z,11Z,14Z,17Z)-2OH(5S,6R)/24:0); PC(20:4(8Z,11Z,14Z,17Z)-2OH(5S,6R)/24:1(15Z)); PC(20:4(8Z,11Z,14Z,17Z)-2OH(5S,6R)/2:0); PC(20:4(8Z,11Z,14Z,17Z)-2OH(5S,6R)/DiMe(11,3)); PC(20:4(8Z,11Z,14Z,17Z)-2OH(5S,6R)/DiMe(11,5)); PC(20:4(8Z,11Z,14Z,17Z)-2OH(5S,6R)/DiMe(13,5)); PC(20:4(8Z,11Z,14Z,17Z)-2OH(5S,6R)/DiMe(9,3)); PC(20:4(8Z,11Z,14Z,17Z)-2OH(5S,6R)/DiMe(9,5)); PC(20:4(8Z,11Z,14Z,17Z)-2OH(5S,6R)/P-16:0); PC(20:4(8Z,11Z,14Z,17Z)-2OH(5S,6R)/P-18:0); PC(20:4(8Z,11Z,14Z,17Z)-2OH(5S,6R)/P-18:1(11Z)); PC(20:4(8Z,11Z,14Z,17Z)-2OH(5S,6R)/P-18:1(9Z)); PC(20:4(8Z,11Z,14Z,17Z)/18:1(12Z)-2OH(9,10)); PC(20:4(8Z,11Z,14Z,17Z)/18:1(12Z)-O(9S,10R)); PC(20:4(8Z,11Z,14Z,17Z)/18:1(9Z)-O(12,13)); PC(20:4(8Z,11Z,14Z,17Z)/18:2(10E,12Z)+=O(9)); PC(20:4(8Z,11Z,14Z,17Z)/18:2(9Z,11E)+=O(13)); PC(20:4(8Z,11Z,14Z,17Z)/18:3(10,12,15)-OH(9)); PC(20:4(8Z,11Z,14Z,17Z)/18:3(9,11,15)-OH(13)); PC(20:4(8Z,11Z,14Z,17Z)/20:3(5Z,11Z,14Z)-O(8,9)); PC(20:4(8Z,11Z,14Z,17Z)/20:3(5Z,8Z,11Z)-O(14R,15S)); PC(20:4(8Z,11Z,14Z,17Z)/20:3(5Z,8Z,14Z)-O(11S,12R)); PC(20:4(8Z,11Z,14Z,17Z)/20:3(6,8,11)-OH(5)); PC(20:4(8Z,11Z,14Z,17Z)/20:3(8Z,11Z,14Z)-2OH(5,6)); PC(20:4(8Z,11Z,14Z,17Z)/20:3(8Z,11Z,14Z)-O(5,6)); PC(20:4(8Z,11Z,14Z,17Z)/20:4(5E,8Z,12Z,14Z)-OH(11R)); PC(20:4(8Z,11Z,14Z,17Z)/20:4(5Z,7E,11Z,14Z)-OH(9)); PC(20:4(8Z,11Z,14Z,17Z)/20:4(5Z,8Z,10E,14Z)-OH(12S)); PC(20:4(8Z,11Z,14Z,17Z)/20:4(5Z,8Z,11Z,13E)+=O(15)); PC(20:4(8Z,11Z,14Z,17Z)/20:4(5Z,8Z,11Z,13E)-OH(15S)); PC(20:4(8Z,11Z,14Z,17Z)/20:4(5Z,8Z,11Z,14Z)-OH(16R)); PC(20:4(8Z,11Z,14Z,17Z)/20:4(5Z,8Z,11Z,14Z)-OH(17)); PC(20:4(8Z,11Z,14Z,17Z)/20:4(5Z,8Z,11Z,14Z)-OH(18R)); PC(20:4(8Z,11Z,14Z,17Z)/20:4(5Z,8Z,11Z,14Z)-OH(19S)); PC(20:4(8Z,11Z,14Z,17Z)/20:4(5Z,8Z,11Z,14Z)-OH(20)); PC(20:4(8Z,11Z,14Z,17Z)/20:4(6E,8Z,11Z,13E)-2OH(5S,15S)); PC(20:4(8Z,11Z,14Z,17Z)/20:4(6E,8Z,11Z,14Z)+=O(5)); PC(20:4(8Z,11Z,14Z,17Z)/20:4(6E,8Z,11Z,14Z)-OH(5S)); PC(20:4(8Z,11Z,14Z,17Z)/20:4(6Z,8E,10E,14Z)-2OH(5S,12R)); PC(20:4(8Z,11Z,14Z,17Z)/20:4(7E,9E,11Z,13E)-3OH(5S,6R,15S)); PC(20:4(8Z,11Z,14Z,17Z)/20:4(8Z,11Z,14Z,17Z)-2OH(5S,6R)); PC(20:4(8Z,11Z,14Z,17Z)/20:5(5Z,8Z,10E,14Z,17Z)-OH(12)); PC(20:4(8Z,11Z,14Z,17Z)/20:5(5Z,8Z,11Z,14Z,16E)-OH(18)); PC(20:4(8Z,11Z,14Z,17Z)/20:5(5Z,8Z,11Z,14Z,16E)-OH(18R)); PC(20:4(8Z,11Z,14Z,17Z)/20:5(6E,8Z,11Z,14Z,17Z)-OH(5)); PC(20:4(8Z,11Z,14Z,17Z)/20:5(7Z,9Z,11E,13E,17Z)-3OH(5,6,15)); PC(20:4(8Z,11Z,14Z,17Z)/22:5(4Z,7Z,10Z,13Z,19Z)-O(16,17)); PC(20:4(8Z,11Z,14Z,17Z)/22:6(4Z,7Z,10Z,12E,16Z,19Z)-OH(14)); PC(20:4(8Z,11Z,14Z,17Z)/22:6(4Z,7Z,10Z,13E,15E,19Z)-OH(17)); PC(20:4(8Z,11Z,14Z,17Z)/22:6(4Z,7Z,11E,13Z,15E,19Z)-2OH(10S,17)); PC(20:4(8Z,11Z,14Z,17Z)/22:6(4Z,8Z,10Z,13Z,16Z,19Z)-OH(7)); PC(20:4(8Z,11Z,14Z,17Z)/22:6(5Z,7Z,10Z,13Z,16Z,19Z)-OH(4)); PC(20:4(8Z,11Z,14Z,17Z)/22:6(5Z,8E,10Z,13Z,15E,19Z)-2OH(7S, 17S)); PC(20:4(8Z,11Z,14Z,17Z)/5-iso PGF2VI); PC(20:4(8Z,11Z,14Z,17Z)/6 keto-PGF1alpha); PC(20:4(8Z,11Z,14Z,17Z)/LTE4); PC(20:4(8Z,11Z,14Z,17Z)/PGD1); PC(20:4(8Z,11Z,14Z,17Z)/PGD2); PC(20:4(8Z,11Z,14Z,17Z)/PGE1); PC(20:4(8Z,11Z,14Z,17Z)/PGE2); PC(20:4(8Z,11Z,14Z,17Z)/PGF1alpha); PC(20:4(8Z,11Z,14Z,17Z)/PGF2alpha); PC(20:4(8Z,11Z,14Z,17Z)/PGJ2); PC(20:4(8Z,11Z,14Z,17Z)/TXB2); PC(20:5(5Z,8Z,10E,14Z,17Z)-OH(12)/14:0); PC(20:5(5Z,8Z,10E,14Z,17Z)-OH(12)/14:1(9Z)); PC(20:5(5Z,8Z,10E,14Z,17Z)-OH(12)/15:0); PC(20:5(5Z,8Z,10E,14Z,17Z)-OH(12)/16:0); PC(20:5(5Z,8Z,10E,14Z,17Z)-OH(12)/16:1(9Z)); PC(20:5(5Z,8Z,10E,14Z,17Z)-OH(12)/17:0); PC(20:5(5Z,8Z,10E,14Z,17Z)-OH(12)/18:0); PC(20:5(5Z,8Z,10E,14Z,17Z)-OH(12)/18:1(11Z)); PC(20:5(5Z,8Z,10E,14Z,17Z)-OH(12)/18:1(9Z)); PC(20:5(5Z,8Z,10E,14Z,17Z)-OH(12)/18:2(9Z,12Z))

Protein: Phosphatidylethanolamine-binding protein 4 (gene PEBP4, UniProt Q96S96, HMDBP07305, locus 8p21.3); also called PEBP-4, Protein cousin-of-RKIP 1, hPEBP4 (part 7 of 11)